One subsystem of SRR9205838.asm1 (Gibbons-Lab/2021_microbiome_course_data), a genome-scale metabolic model of an organism or community that the file does not name: 6 reactions and 5 genes.
The model file names no subsystems; reactions are grouped by the subsystem or pathway that their identifiers have in BiGG, VMH, KEGG or MetaCyc, so a group may be only a fragment of its pathway.

1. Dihydrodipicolinate reductase (NADH) reversible, EC 1.3.1.26
   2,3-Dihydrodipicolinate + H+ + Nicotinamide adenine dinucleotide - reduced → Nicotinamide adenine dinucleotide + 2,3,4,5-Tetrahydrodipicolinate  (cytosol)
   Genes: k141_57_22

2. L-2,3,4,5-tetrahydrodipicolinate N2-acetyltransferase, EC 2.3.1.-, 2.3.1.89
   Acetyl-CoA + H2O + 2,3,4,5-Tetrahydrodipicolinate ⇌ Coenzyme A + N-Acetyl-L-2-amino-6-oxopimelate  (cytosol)
   Genes: k141_60_155 or k141_60_66

3. E N-acetyl-L,L-diaminopimelate aminotransferase, EC 2.6.1.-
   L-Glutamate + N-Acetyl-L-2-amino-6-oxopimelate ⇌ 2-Oxoglutarate + N6-Acetyl-LL-2,6-diaminoheptanedioate  (cytosol)
   Genes: k141_25_109

4. AACT
   Acetyl-CoA + 2-Oxoglutarate + H2O + 2 H+ ⇌ Coenzyme A + 2 Hydroxybutane 1 2 4 tricarboxylate C7H7O7  (cytosol)
   Genes: k141_34_96

5. HCITI
   2 Hydroxybutane 1 2 4 tricarboxylate C7H7O7 ⇌ Homoisocitrate C7H7O7  (cytosol)

6. HICITD
   Homoisocitrate C7H7O7 + Nicotinamide adenine dinucleotide ⇌ 2 Oxoadipate + CO2 + 3 H+ + Nicotinamide adenine dinucleotide - reduced  (cytosol)
   Genes: k141_34_96

Genes: k141_34_96, k141_25_109, k141_57_22, k141_60_155, k141_60_66

Subsystem: Lysine biosynthesis